Lipoic acid metabolism in Natronobacterium gregoryi (strain ATCC 43098 / CCM 3738 / NCIMB 2189 / SP2)
Subsystem of Path2Models BMID000000142091, a genome-scale metabolic model of Natronobacterium gregoryi (strain ATCC 43098 / CCM 3738 / NCIMB 2189 / SP2). It holds 4 reactions and 2 genes.
The model assigns no subsystems; reactions are grouped by the KEGG pathway of their KEGG reaction, so a group may be only a fragment of its pathway. Arrows are two-way because the pipeline did not curate directions.

- 2 5'-deoxyadenosine + 2 L-methionine zwitterion + Lipoyl-[acp] <=> 2 S-adenosyl-L-methionine + 2 a sulfur acceptor + octanoyl-[acyl-carrier protein] in the intracellular. octanoyl-[acp]:sulfur sulfurtransferase (EC 2.8.1.8), encoded by lipA [Natgr_1354].
- 2 5'-deoxyadenosine + 2 L-methionine zwitterion + a [lipoyl-carrier protein] N6-lipoyl-L-lysine <=> 2 S-adenosyl-L-methionine + Protein N6-(octanoyl)lysine + 2 a sulfur acceptor in the intracellular. protein N6-(octanoyl)lysine:sulfur sulfurtransferase (EC 2.8.1.8), encoded by lipA [Natgr_1354].
- AMP + a [lipoyl-carrier protein] N6-lipoyl-L-lysine <=> lipoyl-AMP(1-) + apoprotein in the intracellular. R07771 (EC 2.7.7.63), encoded by NATGR_RS12175 [Natgr_2496].
- H(+) + lipoate + ATP <=> diphosphate(3-) + lipoyl-AMP(1-) in the intracellular. ATP:lipoate adenylyltransferase (EC 2.7.7.63), encoded by NATGR_RS12175 [Natgr_2496].

Genes: lipA, NATGR_RS12175